Cardiolipin Biosynthesis CL(18:0/18:4(6Z,9Z,12Z,15Z)/20:2(11Z,14Z)/22:5(4Z,7Z,10Z,13Z,16Z)) (SMP0650801)

Organism: Rattus norvegicus
Category: Metabolite Pathway / Metabolic

Description
Cardiolipin (CL) is an important component of the inner mitochondrial membrane where it constitutes about 20% of the total lipid composition. It is essential for the optimal function of numerous enzymes that are involved in mitochondrial energy metabolism (Wikipedia). Cardiolipin biosynthesis occurs mainly in the mitochondria, but there also exists an alternative synthesis route for CDP-diacylglycerol that takes place in the endoplasmic reticulum. This second route may supplement this pathway. All membrane-localized enzymes are coloured dark green in the image. First, dihydroxyacetone phosphate (or glycerone phosphate) from glycolysis is used by the cytosolic enzyme glycerol-3-phosphate dehydrogenase [NAD(+)] to synthesize sn-glycerol 3-phosphate. Second, the mitochondrial outer membrane enzyme glycerol-3-phosphate acyltransferase esterifies an acyl-group to the sn-1 position of sn-glycerol 3-phosphate to form 1-acyl-sn-glycerol 3-phosphate (lysophosphatidic acid or LPA). Third, the enzyme 1-acyl-sn-glycerol-3-phosphate acyltransferase converts LPA into phosphatidic acid (PA or 1,2-diacyl-sn-glycerol 3-phosphate) by esterifying an acyl-group to the sn-2 position of the glycerol backbone. PA is then transferred to the inner mitochondrial membrane to continue cardiolipin synthesis. Fourth, magnesium-dependent phosphatidate cytidylyltransferase catalyzes the conversion of PA into CDP-diacylglycerol. Fifth, CDP-diacylglycerol--glycerol-3-phosphate 3-phosphatidyltransferase synthesizes phosphatidylglycerophosphate (PGP). Sixth, phosphatidylglycerophosphatase and protein-tyrosine phosphatase dephosphorylates PGP to form phosphatidylglycerol (PG). Last, cardiolipin synthase catalyzes the synthesis of cardiolipin by transferring a phosphatidyl group from a second CDP-diacylglycerol to PG. It requires a divalent metal cation cofactor.

References
PMID 15057822, PMID 22673903, PMID 15489334, PMID 15632090